One subsystem of AGORA2 Escherichia coli KTE198, a genome-scale metabolic model of Escherichia coli KTE198, version 2.01: 1153 reactions (part 4 of 6).

- glycine betaine [extracellular space] <=> glycine betaine [periplasm]. glycine betaine diffusion extracellular to periplasm, no gene assigned.
- ATP [cytosol] + glycine betaine [periplasm] + H2O [cytosol] => ADP [cytosol] + glycine betaine [cytosol] + H+ [cytosol] + phosphate [cytosol]. Glycine betaine transport via ABC system, periplasmatic, no gene assigned.
- glycine betaine [periplasm] + H+ [periplasm] <=> glycine betaine [cytosol] + H+ [cytosol]. Glycine betaine transport via proton symport, reversible, periplasmatic, no gene assigned.
- Glycerol 3-phosphate [extracellular space] <=> Glycerol 3-phosphate [periplasm]. Glycerol 3-phosphate diffusion extracellular to periplasm, no gene assigned.
- ATP [cytosol] + Glycerol 3-phosphate [periplasm] + H2O [cytosol] => ADP [cytosol] + Glycerol 3-phosphate [cytosol] + H+ [cytosol] + phosphate [cytosol]. sn-Glycerol 3-phosphate transport via ABC system, periplasmatic (EC 3.6.3.20), no gene assigned.
- Glycerol 3-phosphate [periplasm] + H+ [periplasm] => Glycerol 3-phosphate [cytosol] + H+ [cytosol]. glycerol-3-phosphate transport in via proton symport irreversible, periplasmatic, no gene assigned.
- glycolate [extracellular space] <=> glycolate [periplasm]. glycolate diffusion extracellular to periplasm, no gene assigned.
- glycolate [periplasm] + H+ [periplasm] <=> glycolate [cytosol] + H+ [cytosol]. glycolate transport via proton symport, reversible, periplasmatic, no gene assigned.
- Gly-Cys [extracellular space] <=> Gly-Cys [periplasm]. Gly-Cys diffusion extracellular to periplasm, no gene assigned.
- ATP [cytosol] + Gly-Cys [periplasm] + H2O [cytosol] => ADP [cytosol] + Gly-Cys [cytosol] + H+ [cytosol] + phosphate [cytosol]. Gly-Cys ABC transporter, periplasmatic, no gene assigned.
- Glycerol [extracellular space] <=> Glycerol [periplasm]. Glycerol diffusion extracellular to periplasm, no gene assigned.
- Glycerol [cytosol] <=> Glycerol [periplasm]. Glycerol Transport via Channel, periplasmatic, no gene assigned.
- Glycyl-L-glutamine [extracellular space] <=> Glycyl-L-glutamine [periplasm]. Glycyl-L-glutamine diffusion extracellular to periplasm, no gene assigned.
- ATP [cytosol] + Glycyl-L-glutamine [periplasm] + H2O [cytosol] => ADP [cytosol] + Glycyl-L-glutamine [cytosol] + H+ [cytosol] + phosphate [cytosol]. Glycyl-L-glutamine transport via ABC system, periplasmatic, no gene assigned.
- Glycyl-L-glutamate [extracellular space] <=> Glycyl-L-glutamate [periplasm]. Glycyl-L-glutamate diffusion extracellular to periplasm, no gene assigned.
- ATP [cytosol] + Glycyl-L-glutamate [periplasm] + H2O [cytosol] => ADP [cytosol] + Glycyl-L-glutamate [cytosol] + H+ [cytosol] + phosphate [cytosol]. Glycyl-L-glutamate transport via ABC system, periplasmatic, no gene assigned.
- Glycylleucine [extracellular space] <=> Glycylleucine [periplasm]. Glycylleucine diffusion extracellular to periplasm, no gene assigned.
- Glycylleucine [periplasm] + H+ [periplasm] => Glycylleucine [cytosol] + H+ [cytosol]. Transport of Glycylleucine by the Apical Pept1 Amino Acid Transporters, periplasmatic, no gene assigned.
- Glycyl-L-methionine [extracellular space] <=> Glycyl-L-methionine [periplasm]. Glycyl-L-methionine diffusion extracellular to periplasm, no gene assigned.
- ATP [cytosol] + Glycyl-L-methionine [periplasm] + H2O [cytosol] => ADP [cytosol] + Glycyl-L-methionine [cytosol] + H+ [cytosol] + phosphate [cytosol]. Glycyl-L-methionine transport via ABC system, periplasmatic, no gene assigned.
- Glycylphenylalanine [extracellular space] <=> Glycylphenylalanine [periplasm]. Glycylphenylalanine diffusion extracellular to periplasm, no gene assigned.
- ATP [cytosol] + Glycylphenylalanine [periplasm] + H2O [cytosol] => ADP [cytosol] + Glycylphenylalanine [cytosol] + H+ [cytosol] + phosphate [cytosol]. Glycyl-L-phenylalanine transport via ABC system, periplasmatic, no gene assigned.
- Glycylproline [extracellular space] <=> Glycylproline [periplasm]. Glycylproline diffusion extracellular to periplasm, no gene assigned.
- ATP [cytosol] + Glycylproline [periplasm] + H2O [cytosol] => ADP [cytosol] + Glycylproline [cytosol] + H+ [cytosol] + phosphate [cytosol]. Glycyl-L-proline transport via ABC system, periplasmatic, no gene assigned.
- Glycyl-L-tyrosine [extracellular space] <=> Glycyl-L-tyrosine [periplasm]. Glycyl-L-tyrosine diffusion extracellular to periplasm, no gene assigned.
- ATP [cytosol] + Glycyl-L-tyrosine [periplasm] + H2O [cytosol] => ADP [cytosol] + Glycyl-L-tyrosine [cytosol] + H+ [cytosol] + phosphate [cytosol]. Glycyl-L-tyrosine transport via ABC system, periplasmatic, no gene assigned.
- Glycine [extracellular space] <=> Glycine [periplasm]. Glycine diffusion extracellular to periplasm, no gene assigned.
- Glycine [periplasm] + H+ [periplasm] <=> Glycine [cytosol] + H+ [cytosol]. Glycine Reversible Transport via Proton Symport, periplasmatic, no gene assigned.
- Gemfibrozil 1-O-Beta-Glucuronide [extracellular space] <=> Gemfibrozil 1-O-Beta-Glucuronide [periplasm]. Gemfibrozil 1-O-Beta-Glucuronide diffusion extracellular to periplasm, no gene assigned.
- Gemfibrozil 1-O-Beta-Glucuronide [periplasm] + H+ [periplasm] => Gemfibrozil 1-O-Beta-Glucuronide [cytosol] + H+ [cytosol]. Glucuronate transport in via proton symport Gemfibrozil 1-O-Beta-Glucuronide, periplasmatic, no gene assigned.
- M3 Glucuronide [extracellular space] <=> M3 Glucuronide [periplasm]. M3 Glucuronide diffusion extracellular to periplasm, no gene assigned.
- M3 Glucuronide [periplasm] + H+ [periplasm] => M3 Glucuronide [cytosol] + H+ [cytosol]. Glucuronate transport in via proton symport M3 Glucuronide, periplasmatic, no gene assigned.
- Gemfibrozil M3 (Benzoic Acid Metabolite) [cytosol] => Gemfibrozil M3 (Benzoic Acid Metabolite) [periplasm]. beta-glucuronidase reaction product export Gemfibrozil M3 (Benzoic Acid Metabolite), periplasmatic, no gene assigned.
- Gemfibrozil M3 (Benzoic Acid Metabolite) [extracellular space] <=> Gemfibrozil M3 (Benzoic Acid Metabolite) [periplasm]. Gemfibrozil M3 (Benzoic Acid Metabolite) diffusion extracellular to periplasm, no gene assigned.
- M2 Glucuronide [extracellular space] <=> M2 Glucuronide [periplasm]. M2 Glucuronide diffusion extracellular to periplasm, no gene assigned.
- M2 Glucuronide [periplasm] + H+ [periplasm] => M2 Glucuronide [cytosol] + H+ [cytosol]. Glucuronate transport in via proton symport M2 Glucuronide, periplasmatic, no gene assigned.
- Gemfibrozil M2 (Benzyl Alcohol Metabolite) [cytosol] => Gemfibrozil M2 (Benzyl Alcohol Metabolite) [periplasm]. beta-glucuronidase reaction product export Gemfibrozil M2 (Benzyl Alcohol Metabolite), periplasmatic, no gene assigned.
- Gemfibrozil M2 (Benzyl Alcohol Metabolite) [extracellular space] <=> Gemfibrozil M2 (Benzyl Alcohol Metabolite) [periplasm]. Gemfibrozil M2 (Benzyl Alcohol Metabolite) diffusion extracellular to periplasm, no gene assigned.
- M1 Glucuronide [extracellular space] <=> M1 Glucuronide [periplasm]. M1 Glucuronide diffusion extracellular to periplasm, no gene assigned.
- M1 Glucuronide [periplasm] + H+ [periplasm] => M1 Glucuronide [cytosol] + H+ [cytosol]. Glucuronate transport in via proton symport M1 Glucuronide, periplasmatic, no gene assigned.
- Gemfibrozil M1 (4-Ring Hydroxylated Metabolite) [cytosol] => Gemfibrozil M1 (4-Ring Hydroxylated Metabolite) [periplasm]. beta-glucuronidase reaction product export Gemfibrozil M1 (4-Ring Hydroxylated Metabolite), periplasmatic, no gene assigned.
- Gemfibrozil M1 (4-Ring Hydroxylated Metabolite) [extracellular space] <=> Gemfibrozil M1 (4-Ring Hydroxylated Metabolite) [periplasm]. Gemfibrozil M1 (4-Ring Hydroxylated Metabolite) diffusion extracellular to periplasm, no gene assigned.
- Gemfibrozil [cytosol] => Gemfibrozil [periplasm]. beta-glucuronidase reaction product export Gemfibrozil, periplasmatic, no gene assigned.
- Gemfibrozil [extracellular space] <=> Gemfibrozil [periplasm]. Gemfibrozil diffusion extracellular to periplasm, no gene assigned.
- Guanosine [extracellular space] <=> Guanosine [periplasm]. Guanosine diffusion extracellular to periplasm, no gene assigned.
- Guanosine [periplasm] + H+ [periplasm] <=> Guanosine [cytosol] + H+ [cytosol]. Guanosine Transport in via Proton Symport Reversible, periplasmatic, no gene assigned.
- glucuronide-thiomethyl-acetaminophen conjugate [extracellular space] <=> glucuronide-thiomethyl-acetaminophen conjugate [periplasm]. glucuronide-thiomethyl-acetaminophen conjugate diffusion extracellular to periplasm, no gene assigned.
- glucuronide-thiomethyl-acetaminophen conjugate [periplasm] + H+ [periplasm] => glucuronide-thiomethyl-acetaminophen conjugate [cytosol] + H+ [cytosol]. Glucuronate transport in via proton symport glucuronide-thiomethyl-acetaminophen conjugate, periplasmatic, no gene assigned.
- H2O [extracellular space] <=> H2O [periplasm]. Water diffusion extracellular to periplasm, no gene assigned.
- H2O [periplasm] <=> H2O [cytosol]. H2O Transport via Diffusion, periplasmatic, no gene assigned.
- Hydrogen [cytosol] <=> Hydrogen [periplasm]. hydrogen transport, periplasmatic, no gene assigned.
- Hydrogen [extracellular space] <=> Hydrogen [periplasm]. Hydrogen diffusion extracellular to periplasm, no gene assigned.
- Hexadecanoate (n-C16:0) [extracellular space] <=> Hexadecanoate (n-C16:0) [periplasm]. Hexadecanoate (n-C16:0) diffusion extracellular to periplasm, no gene assigned.
- H+ [periplasm] + Hexadecanoate (n-C16:0) [periplasm] => H+ [cytosol] + Hexadecanoate (n-C16:0) [cytosol]. Hexadecanoate transport via proton symport, periplasmatic, no gene assigned.
- hexanesulfonate [extracellular space] <=> hexanesulfonate [periplasm]. hexanesulfonate diffusion extracellular to periplasm, no gene assigned.
- ATP [cytosol] + H2O [cytosol] + hexanesulfonate [periplasm] => ADP [cytosol] + H+ [cytosol] + hexanesulfonate [cytosol] + phosphate [cytosol]. hexanesulfonate transport via ABC system, periplasmatic, no gene assigned.
- ATP [cytosol] + H2O [cytosol] + Hg2+ [cytosol] => ADP [cytosol] + H+ [cytosol] + Hg2+ [periplasm] + phosphate [cytosol]. Mercury (Hg+2) ABC transporter, periplasmatic, no gene assigned.
- Hg2+ [extracellular space] <=> Hg2+ [periplasm]. Hg2+ diffusion extracellular to periplasm, no gene assigned.
- L-histidine [extracellular space] <=> L-histidine [periplasm]. L-histidine diffusion extracellular to periplasm, no gene assigned.
- L-histidine [cytosol] <=> L-histidine [periplasm]. Transport of L-Histidine by Y+ Transporter, periplasmatic, no gene assigned.
- ATP [cytosol] + H2O [cytosol] + L-histidine [periplasm] => ADP [cytosol] + H+ [cytosol] + L-histidine [cytosol] + phosphate [cytosol]. L-histidine transport via ABC system, periplasmatic (EC 3.6.3.21), no gene assigned.
- H+ [periplasm] + L-histidine [periplasm] => H+ [cytosol] + L-histidine [cytosol]. L histidine transport in via proton symport, periplasmatic, no gene assigned.
- Hesperetin 3,7-Diglucuronide [extracellular space] <=> Hesperetin 3,7-Diglucuronide [periplasm]. Hesperetin 3,7-Diglucuronide diffusion extracellular to periplasm, no gene assigned.
- H+ [periplasm] + Hesperetin 3,7-Diglucuronide [periplasm] => H+ [cytosol] + Hesperetin 3,7-Diglucuronide [cytosol]. Glucuronate transport in via proton symport Hesperetin 3 7-Diglucuronide, periplasmatic, no gene assigned.
- Hesperetin 3-O-Glucuronide 7-Sulfate [extracellular space] <=> Hesperetin 3-O-Glucuronide 7-Sulfate [periplasm]. Hesperetin 3-O-Glucuronide 7-Sulfate diffusion extracellular to periplasm, no gene assigned.
- H+ [periplasm] + Hesperetin 3-O-Glucuronide 7-Sulfate [periplasm] => H+ [cytosol] + Hesperetin 3-O-Glucuronide 7-Sulfate [cytosol]. Glucuronate transport in via proton symport Hesperetin 3-O-Glucuronide 7-Sulfate, periplasmatic, no gene assigned.
- Hesperetin 3-O-Glucuronide (Aglycone Of Hesperidin) [extracellular space] <=> Hesperetin 3-O-Glucuronide (Aglycone Of Hesperidin) [periplasm]. Hesperetin 3-O-Glucuronide (Aglycone Of Hesperidin) diffusion extracellular to periplasm, no gene assigned.
- H+ [periplasm] + Hesperetin 3-O-Glucuronide (Aglycone Of Hesperidin) [periplasm] => H+ [cytosol] + Hesperetin 3-O-Glucuronide (Aglycone Of Hesperidin) [cytosol]. Glucuronate transport in via proton symport Hesperetin 3-O-Glucuronide (Aglycone Of Hesperidin), periplasmatic, no gene assigned.
- Hesperetin 3-O-Glucuronide (Aglycone Of Hesperidin) [cytosol] => Hesperetin 3-O-Glucuronide (Aglycone Of Hesperidin) [periplasm]. beta-glucuronidase reaction product export Hesperetin 3-O-Glucuronide (Aglycone Of Hesperidin), periplasmatic, no gene assigned.
- Hesperetin 3-O-Sulfate [cytosol] => Hesperetin 3-O-Sulfate [periplasm]. beta-glucuronidase reaction product export Hesperetin 3-O-Sulfate, periplasmatic, no gene assigned.
- Hesperetin 3-O-Sulfate [extracellular space] <=> Hesperetin 3-O-Sulfate [periplasm]. Hesperetin 3-O-Sulfate diffusion extracellular to periplasm, no gene assigned.
- Hesperetin 7-O-Glucuronide 3-Sulfate [extracellular space] <=> Hesperetin 7-O-Glucuronide 3-Sulfate [periplasm]. Hesperetin 7-O-Glucuronide 3-Sulfate diffusion extracellular to periplasm, no gene assigned.
- H+ [periplasm] + Hesperetin 7-O-Glucuronide 3-Sulfate [periplasm] => H+ [cytosol] + Hesperetin 7-O-Glucuronide 3-Sulfate [cytosol]. Glucuronate transport in via proton symport Hesperetin 7-O-Glucuronide 3-Sulfate, periplasmatic, no gene assigned.
- Hesperetin 7-O-Glucuronide (Aglycone Of Hesperidin) [extracellular space] <=> Hesperetin 7-O-Glucuronide (Aglycone Of Hesperidin) [periplasm]. Hesperetin 7-O-Glucuronide (Aglycone Of Hesperidin) diffusion extracellular to periplasm, no gene assigned.
- H+ [periplasm] + Hesperetin 7-O-Glucuronide (Aglycone Of Hesperidin) [periplasm] => H+ [cytosol] + Hesperetin 7-O-Glucuronide (Aglycone Of Hesperidin) [cytosol]. Glucuronate transport in via proton symport Hesperetin 7-O-Glucuronide (Aglycone Of Hesperidin), periplasmatic, no gene assigned.
- Hesperetin 7-O-Glucuronide (Aglycone Of Hesperidin) [cytosol] => Hesperetin 7-O-Glucuronide (Aglycone Of Hesperidin) [periplasm]. beta-glucuronidase reaction product export Hesperetin 7-O-Glucuronide (Aglycone Of Hesperidin), periplasmatic, no gene assigned.
- Hesperetin 7-O-Sulfate [cytosol] => Hesperetin 7-O-Sulfate [periplasm]. beta-glucuronidase reaction product export Hesperetin 7-O-Sulfate, periplasmatic, no gene assigned.
- Hesperetin 7-O-Sulfate [extracellular space] <=> Hesperetin 7-O-Sulfate [periplasm]. Hesperetin 7-O-Sulfate diffusion extracellular to periplasm, no gene assigned.
- Hesperetin [cytosol] => Hesperetin [periplasm]. beta-glucuronidase reaction product export Hesperetin, periplasmatic, no gene assigned.
- Hesperetin [extracellular space] <=> Hesperetin [periplasm]. Hesperetin diffusion extracellular to periplasm, no gene assigned.
- Hypoxanthine [extracellular space] <=> Hypoxanthine [periplasm]. Hypoxanthine diffusion extracellular to periplasm, no gene assigned.
- Hypoxanthine [periplasm] => Hypoxanthine [cytosol]. Hypoxanthine transport irreversible, periplasmatic, no gene assigned.
- H+ [extracellular space] <=> H+ [periplasm]. proton diffusion extracellular to periplasm, no gene assigned.
- ibuprofen acyl glucuronide [extracellular space] <=> ibuprofen acyl glucuronide [periplasm]. ibuprofen acyl glucuronide diffusion extracellular to periplasm, no gene assigned.
- H+ [periplasm] + ibuprofen acyl glucuronide [periplasm] => H+ [cytosol] + ibuprofen acyl glucuronide [cytosol]. Glucuronate transport in via proton symport ibuprofen acyl glucuronide, periplasmatic, no gene assigned.
- ibuprofen-S [cytosol] => ibuprofen-S [periplasm]. beta-glucuronidase reaction product export ibuprofen-S, periplasmatic, no gene assigned.
- ibuprofen-S [extracellular space] <=> ibuprofen-S [periplasm]. ibuprofen-S diffusion extracellular to periplasm, no gene assigned.
- L-Idonate [extracellular space] <=> L-Idonate [periplasm]. L-Idonate diffusion extracellular to periplasm, no gene assigned.
- H+ [periplasm] + L-Idonate [periplasm] <=> H+ [cytosol] + L-Idonate [cytosol]. L-idonate transport via proton symport, reversible, periplasmatic (EC 3.6.3), no gene assigned.
- L-isoleucine [extracellular space] <=> L-isoleucine [periplasm]. L-isoleucine diffusion extracellular to periplasm, no gene assigned.
- ATP [cytosol] + H2O [cytosol] + L-isoleucine [periplasm] => ADP [cytosol] + H+ [cytosol] + L-isoleucine [cytosol] + phosphate [cytosol]. L-isoleucine transport via ABC system, periplasmatic, no gene assigned.
- H+ [periplasm] + L-isoleucine [periplasm] <=> H+ [cytosol] + L-isoleucine [cytosol]. L-isoleucine reversible transport via proton symport, periplasmatic, no gene assigned.
- Indomethacin Glucuronide [extracellular space] <=> Indomethacin Glucuronide [periplasm]. Indomethacin Glucuronide diffusion extracellular to periplasm, no gene assigned.
- H+ [periplasm] + Indomethacin Glucuronide [periplasm] => H+ [cytosol] + Indomethacin Glucuronide [cytosol]. Glucuronate transport in via proton symport Indomethacin Glucuronide, periplasmatic, no gene assigned.
- Indomethacin [cytosol] => Indomethacin [periplasm]. beta-glucuronidase reaction product export Indomethacin, periplasmatic, no gene assigned.
- Indomethacin [extracellular space] <=> Indomethacin [periplasm]. Indomethacin diffusion extracellular to periplasm, no gene assigned.
- indole-3-acetate [extracellular space] <=> indole-3-acetate [periplasm]. indole-3-acetate diffusion extracellular to periplasm, no gene assigned.
- H+ [periplasm] + indole-3-acetate [periplasm] <=> H+ [cytosol] + indole-3-acetate [cytosol]. Indole-3-acetate transport in via proton symport reversible, periplasmatic, no gene assigned.
- Indole [extracellular space] <=> Indole [periplasm]. Indole diffusion extracellular to periplasm, no gene assigned.
- H+ [periplasm] + Indole [periplasm] <=> H+ [cytosol] + Indole [cytosol]. Indole transport via proton symport, reversible, periplasmatic, no gene assigned.
- Inosine [extracellular space] <=> Inosine [periplasm]. Inosine diffusion extracellular to periplasm, no gene assigned.
- H+ [periplasm] + Inosine [periplasm] <=> H+ [cytosol] + Inosine [cytosol]. Inosine Transport in via Proton Symport, Reversible, periplasmatic, no gene assigned.
- Indanyl Glucuronide M1 [extracellular space] <=> Indanyl Glucuronide M1 [periplasm]. Indanyl Glucuronide M1 diffusion extracellular to periplasm, no gene assigned.
- H+ [periplasm] + Indanyl Glucuronide M1 [periplasm] => H+ [cytosol] + Indanyl Glucuronide M1 [cytosol]. Glucuronate transport in via proton symport Indanyl Glucuronide M1, periplasmatic, no gene assigned.
- Indinavir [cytosol] => Indinavir [periplasm]. beta-glucuronidase reaction product export Indinavir, periplasmatic, no gene assigned.
- Indinavir [extracellular space] <=> Indinavir [periplasm]. Indinavir diffusion extracellular to periplasm, no gene assigned.
- Isethionic acid [extracellular space] <=> Isethionic acid [periplasm]. Isethionic acid diffusion extracellular to periplasm, no gene assigned.
- ATP [cytosol] + H2O [cytosol] + Isethionic acid [periplasm] => ADP [cytosol] + H+ [cytosol] + Isethionic acid [cytosol] + phosphate [cytosol]. isethionate transport via ABC system, periplasmatic, no gene assigned.
- Isoniazid [extracellular space] <=> Isoniazid [periplasm]. Isoniazid diffusion extracellular to periplasm, no gene assigned.
- Isoniazid [periplasm] <=> Isoniazid [cytosol]. Isoniazid permease, periplasmatic, no gene assigned.
- Isosorbide 5-Mononitrate 2-Beta-D-Glucuronide [extracellular space] <=> Isosorbide 5-Mononitrate 2-Beta-D-Glucuronide [periplasm]. Isosorbide 5-Mononitrate 2-Beta-D-Glucuronide diffusion extracellular to periplasm, no gene assigned.
- H+ [periplasm] + Isosorbide 5-Mononitrate 2-Beta-D-Glucuronide [periplasm] => H+ [cytosol] + Isosorbide 5-Mononitrate 2-Beta-D-Glucuronide [cytosol]. Glucuronate transport in via proton symport Isosorbide 5-Mononitrate 2-Beta-D-Glucuronide, periplasmatic, no gene assigned.
- Isosorbide 5-Mononitrate [cytosol] => Isosorbide 5-Mononitrate [periplasm]. beta-glucuronidase reaction product export Isosorbide 5-Mononitrate, periplasmatic, no gene assigned.
- Isosorbide 5-Mononitrate [extracellular space] <=> Isosorbide 5-Mononitrate [periplasm]. Isosorbide 5-Mononitrate  diffusion extracellular to periplasm, no gene assigned.
- Ketoprofen Glucuronide [extracellular space] <=> Ketoprofen Glucuronide [periplasm]. Ketoprofen Glucuronide diffusion extracellular to periplasm, no gene assigned.
- H+ [periplasm] + Ketoprofen Glucuronide [periplasm] => H+ [cytosol] + Ketoprofen Glucuronide [cytosol]. Glucuronate transport in via proton symport Ketoprofen Glucuronide, periplasmatic, no gene assigned.
- Ketoprofen (2-(3-Benzoylphenyl)Propionic Acid) [cytosol] => Ketoprofen (2-(3-Benzoylphenyl)Propionic Acid) [periplasm]. beta-glucuronidase reaction product export Ketoprofen (2-(3-Benzoylphenyl)Propionic Acid), periplasmatic, no gene assigned.
- Ketoprofen (2-(3-Benzoylphenyl)Propionic Acid) [extracellular space] <=> Ketoprofen (2-(3-Benzoylphenyl)Propionic Acid) [periplasm]. Ketoprofen (2-(3-Benzoylphenyl)Propionic Acid) diffusion extracellular to periplasm, no gene assigned.
- potassium [extracellular space] <=> potassium [periplasm]. potassium diffusion extracellular to periplasm, no gene assigned.
- potassium [periplasm] <=> potassium [cytosol]. potassium transport via uniport reversible (facilitated diffusion), periplasmatic, no gene assigned.
- H+ [periplasm] + potassium [cytosol] => H+ [cytosol] + potassium [periplasm]. potassium proton antiporter irreversible, periplasmatic, no gene assigned.
- Lactulose [extracellular space] <=> Lactulose [periplasm]. Lactulose diffusion extracellular to periplasm, no gene assigned.
- H+ [periplasm] + Lactulose [periplasm] <=> H+ [cytosol] + Lactulose [cytosol]. Lactulose transport via proton symport, periplasmatic, no gene assigned.
- D-lactate [extracellular space] <=> D-lactate [periplasm]. D-lactate diffusion extracellular to periplasm, no gene assigned.
- H+ [periplasm] + D-lactate [periplasm] <=> H+ [cytosol] + D-lactate [cytosol]. D-Lactate Transport via Proton Symport, periplasmatic, no gene assigned.
- L-lactate [extracellular space] <=> L-lactate [periplasm]. L-lactate diffusion extracellular to periplasm, no gene assigned.
- H+ [periplasm] + L-lactate [periplasm] <=> H+ [cytosol] + L-lactate [cytosol]. L-Lactate Reversible Transport via Proton Symport, periplasmatic, no gene assigned.
- Lactose [extracellular space] <=> Lactose [periplasm]. Lactose diffusion extracellular to periplasm, no gene assigned.
- ATP [cytosol] + H2O [cytosol] + Lactose [periplasm] => ADP [cytosol] + H+ [cytosol] + Lactose [cytosol] + phosphate [cytosol]. lactose transport via ABC system (import), periplasmatic, no gene assigned.
- H+ [periplasm] + Lactose [periplasm] <=> H+ [cytosol] + Lactose [cytosol]. Lactose transport via proton symport, periplasmatic, no gene assigned.
- L-cysteate(1-) [extracellular space] <=> L-cysteate(1-) [periplasm]. L-cysteate(1-) diffusion extracellular to periplasm, no gene assigned.
- L-cysteate(1-) [periplasm] + ATP [cytosol] + H2O [cytosol] => L-cysteate(1-) [cytosol] + ADP [cytosol] + H+ [cytosol] + phosphate [cytosol]. L-cysteate transport via ABC system, periplasmatic, no gene assigned.
- L-leucine [extracellular space] <=> L-leucine [periplasm]. L-leucine diffusion extracellular to periplasm, no gene assigned.
- ATP [cytosol] + H2O [cytosol] + L-leucine [periplasm] => ADP [cytosol] + H+ [cytosol] + L-leucine [cytosol] + phosphate [cytosol]. L-leucine transport via ABC system, periplasmatic, no gene assigned.
- H+ [periplasm] + L-leucine [periplasm] <=> H+ [cytosol] + L-leucine [cytosol]. L-leucine reversible transport via proton symport, periplasmatic, no gene assigned.
- Losartan-E3174/ losartan-M6 [cytosol] => Losartan-E3174/ losartan-M6 [periplasm]. beta-glucuronidase reaction product export Losartan-E3174/ losartan-M6, periplasmatic, no gene assigned.
- Losartan-E3174/ losartan-M6 [extracellular space] <=> Losartan-E3174/ losartan-M6 [periplasm]. Losartan-E3174/ losartan-M6 diffusion extracellular to periplasm, no gene assigned.
- Losartan-N1-glucuronide [extracellular space] <=> Losartan-N1-glucuronide [periplasm]. Losartan-N1-glucuronide diffusion extracellular to periplasm, no gene assigned.
- H+ [periplasm] + Losartan-N1-glucuronide [periplasm] => H+ [cytosol] + Losartan-N1-glucuronide [cytosol]. Glucuronate transport in via proton symport Losartan-N1-glucuronide, periplasmatic, no gene assigned.
- Losartan-M4 (glucuronide derivative) [extracellular space] <=> Losartan-M4 (glucuronide derivative) [periplasm]. Losartan-M4 (glucuronide derivative) diffusion extracellular to periplasm, no gene assigned.
- H+ [periplasm] + Losartan-M4 (glucuronide derivative) [periplasm] => H+ [cytosol] + Losartan-M4 (glucuronide derivative) [cytosol]. Glucuronate transport in via proton symport Losartan-M4 (glucuronide derivative), periplasmatic, no gene assigned.
- Losartan-N2-glucuronide / Losartan-M7 [extracellular space] <=> Losartan-N2-glucuronide / Losartan-M7 [periplasm]. Losartan-N2-glucuronide / Losartan-M7 diffusion extracellular to periplasm, no gene assigned.
- H+ [periplasm] + Losartan-N2-glucuronide / Losartan-M7 [periplasm] => H+ [cytosol] + Losartan-N2-glucuronide / Losartan-M7 [cytosol]. Glucuronate transport in via proton symport Losartan-N2-glucuronide / Losartan-M7, periplasmatic, no gene assigned.
- Losartan [cytosol] => Losartan [periplasm]. beta-glucuronidase reaction product export Losartan, periplasmatic, no gene assigned.
- Losartan [extracellular space] <=> Losartan [periplasm]. Losartan diffusion extracellular to periplasm, no gene assigned.
- Glycodeoxycholic Acid [extracellular space] <=> Glycodeoxycholic Acid [periplasm]. Glycodeoxycholic Acid diffusion extracellular to periplasm, no gene assigned.
- Maltohexaose [extracellular space] <=> Maltohexaose [periplasm]. Maltohexaose diffusion extracellular to periplasm, no gene assigned.
- ATP [cytosol] + H2O [cytosol] + Maltohexaose [periplasm] => ADP [cytosol] + H+ [cytosol] + Maltohexaose [cytosol] + phosphate [cytosol]. maltohexaose transport via ABC system, periplasmatic, no gene assigned.
- maltotriose [extracellular space] <=> maltotriose [periplasm]. maltotriose diffusion extracellular to periplasm, no gene assigned.
- ATP [cytosol] + H2O [cytosol] + maltotriose [periplasm] => ADP [cytosol] + H+ [cytosol] + maltotriose [cytosol] + phosphate [cytosol]. Maltotriose transport via ABC system, periplasmatic (EC 3.6.3), no gene assigned.
- Maltose [extracellular space] <=> Maltose [periplasm]. Maltose diffusion extracellular to periplasm, no gene assigned.
- ATP [cytosol] + H2O [cytosol] + Maltose [periplasm] => ADP [cytosol] + H+ [cytosol] + Maltose [cytosol] + phosphate [cytosol]. maltose transport via ABC system, periplasmatic (EC 3.6.3.19), no gene assigned.
- Maltose [periplasm] + Phosphoenolpyruvate [cytosol] => Maltose 6-phosphate [cytosol] + Pyruvate [cytosol]. maltose transport via PEP:Pyr PTS, periplasmatic, no gene assigned.
- L-malate [extracellular space] <=> L-malate [periplasm]. (S)-malate(2-) diffusion extracellular to periplasm, no gene assigned.
- 2 H+ [periplasm] + L-malate [periplasm] => 2 H+ [cytosol] + L-malate [cytosol]. Malate transport via proton symport (2 H), periplasmatic, no gene assigned.
- H+ [periplasm] + L-malate [periplasm] <=> H+ [cytosol] + L-malate [cytosol]. L-malate reversible transport via proton symport, periplasmatic, no gene assigned.
- D-Mannose 6-phosphate [extracellular space] <=> D-Mannose 6-phosphate [periplasm]. D-Mannose 6-phosphate diffusion extracellular to periplasm, no gene assigned.
- D-Mannose 6-phosphate [periplasm] + 2 phosphate [cytosol] => D-Mannose 6-phosphate [cytosol] + 2 phosphate [periplasm]. Mannose-6-phosphate transport via phosphate antiport, periplasmatic, no gene assigned.
- mannotriose (beta-1,4) [extracellular space] <=> mannotriose (beta-1,4) [periplasm]. mannotriose (beta-1,4) diffusion extracellular to periplasm, no gene assigned.
- ATP [cytosol] + H2O [cytosol] + mannotriose (beta-1,4) [periplasm] => ADP [cytosol] + H+ [cytosol] + mannotriose (beta-1,4) [cytosol] + phosphate [cytosol]. mannotriose transport via ABC transporter, periplasmatic, no gene assigned.
- D-Mannose [extracellular space] <=> D-Mannose [periplasm]. D-Mannose diffusion extracellular to periplasm, no gene assigned.
- ATP [cytosol] + H2O [cytosol] + D-Mannose [periplasm] => ADP [cytosol] + H+ [cytosol] + D-Mannose [cytosol] + phosphate [cytosol]. mannose transport via ABC transporter, periplasmatic, no gene assigned.
- D-Mannose [periplasm] + Phosphoenolpyruvate [cytosol] => D-Mannose 6-phosphate [cytosol] + Pyruvate [cytosol]. D-mannose transport via PEP:Pyr PTS, periplasmatic, no gene assigned.
- Midazolam-Glucuronide [extracellular space] <=> Midazolam-Glucuronide [periplasm]. Midazolam-Glucuronide diffusion extracellular to periplasm, no gene assigned.
- H+ [periplasm] + Midazolam-Glucuronide [periplasm] => H+ [cytosol] + Midazolam-Glucuronide [cytosol]. Glucuronate transport in via proton symport Midazolam-glucuronide, periplasmatic, no gene assigned.
- Midazolam Glucuronide [extracellular space] <=> Midazolam Glucuronide [periplasm]. Midazolam Glucuronide diffusion extracellular to periplasm, no gene assigned.
- H+ [periplasm] + Midazolam Glucuronide [periplasm] => H+ [cytosol] + Midazolam Glucuronide [cytosol]. Glucuronate transport in via proton symport Midazolam Glucuronide, periplasmatic, no gene assigned.
- Midazolam [cytosol] => Midazolam [periplasm]. beta-glucuronidase reaction product export Midazolam, periplasmatic, no gene assigned.
- Midazolam [extracellular space] <=> Midazolam [periplasm]. Midazolam diffusion extracellular to periplasm, no gene assigned.
- Melibiose [extracellular space] <=> Melibiose [periplasm]. Melibiose diffusion extracellular to periplasm, no gene assigned.
- H+ [periplasm] + Melibiose [periplasm] <=> H+ [cytosol] + Melibiose [cytosol]. Melibiose transport in via symport, reversible, periplasmatic, no gene assigned.
- methanol [extracellular space] <=> methanol [periplasm]. methanol diffusion extracellular to periplasm, no gene assigned.
- methanol [periplasm] <=> methanol [cytosol]. Methanol Diffusion, periplasmatic, no gene assigned.
- L-methionyl-L-alanine [extracellular space] <=> L-methionyl-L-alanine [periplasm]. L-methionyl-L-alanine diffusion extracellular to periplasm, no gene assigned.
- ATP [cytosol] + H2O [cytosol] + L-methionyl-L-alanine [periplasm] => ADP [cytosol] + H+ [cytosol] + L-methionyl-L-alanine [cytosol] + phosphate [cytosol]. L-methionyl-L-alanine transport via ABC system, periplasmatic, no gene assigned.
- L-methionine-R-sulfoxide [extracellular space] <=> L-methionine-R-sulfoxide [periplasm]. L-methionine-R-sulfoxide diffusion extracellular to periplasm, no gene assigned.
- ATP [cytosol] + H2O [cytosol] + L-methionine-R-sulfoxide [periplasm] => ADP [cytosol] + H+ [cytosol] + L-methionine-R-sulfoxide [cytosol] + phosphate [cytosol]. L-methionine R-oxide transport via ABC system, periplasmatic, no gene assigned.
- L-Methionine Sulfoxide [extracellular space] <=> L-Methionine Sulfoxide [periplasm]. L-Methionine Sulfoxide diffusion extracellular to periplasm, no gene assigned.
- ATP [cytosol] + H2O [cytosol] + L-Methionine Sulfoxide [periplasm] => ADP [cytosol] + H+ [cytosol] + L-Methionine Sulfoxide [cytosol] + phosphate [cytosol]. L-methionine S-oxide transport via ABC system, periplasmatic, no gene assigned.
- D-Methionine [extracellular space] <=> D-Methionine [periplasm]. D-Methionine diffusion extracellular to periplasm, no gene assigned.
- ATP [cytosol] + H2O [cytosol] + D-Methionine [periplasm] => ADP [cytosol] + H+ [cytosol] + D-Methionine [cytosol] + phosphate [cytosol]. D-methionine transport via ABC system, periplasmatic, no gene assigned.
- L-methionine [extracellular space] <=> L-methionine [periplasm]. L-methionine diffusion extracellular to periplasm, no gene assigned.
- magnesium [extracellular space] <=> magnesium [periplasm]. magnesium diffusion extracellular to periplasm, no gene assigned.
- ATP [cytosol] + H2O [cytosol] + magnesium [periplasm] => ADP [cytosol] + H+ [cytosol] + magnesium [cytosol] + phosphate [cytosol]. magnesium transport via ABC system, periplasmatic, no gene assigned.
- magnesium [cytosol] <=> magnesium [periplasm]. magnesium transport in/out via permease (no H+), periplasmatic, no gene assigned.
- Misonidazole Glucuronide [extracellular space] <=> Misonidazole Glucuronide [periplasm]. Misonidazole Glucuronide diffusion extracellular to periplasm, no gene assigned.
- H+ [periplasm] + Misonidazole Glucuronide [periplasm] => H+ [cytosol] + Misonidazole Glucuronide [cytosol]. Glucuronate transport in via proton symport Misonidazole Glucuronide, periplasmatic, no gene assigned.
- Misonidazole [cytosol] => Misonidazole [periplasm]. beta-glucuronidase reaction product export Misonidazole, periplasmatic, no gene assigned.
- Misonidazole [extracellular space] <=> Misonidazole [periplasm]. Misonidazole diffusion extracellular to periplasm, no gene assigned.
- Menaquinone 8 [cytosol] <=> Menaquinone 8 [periplasm]. Menaquinone Secretion/ Uptake (Menaquinone 8), periplasmatic, no gene assigned.
- Menaquinone 8 [extracellular space] <=> Menaquinone 8 [periplasm]. Menaquinone 8 diffusion extracellular to periplasm, no gene assigned.
- Mn2+ [extracellular space] <=> Mn2+ [periplasm]. Mn2+ diffusion extracellular to periplasm, no gene assigned.
- ATP [cytosol] + H2O [cytosol] + Mn2+ [periplasm] => ADP [cytosol] + H+ [cytosol] + Mn2+ [cytosol] + phosphate [cytosol]. manganese transport via ABC system, periplasmatic, no gene assigned.
- H+ [periplasm] + Mn2+ [periplasm] => H+ [cytosol] + Mn2+ [cytosol]. manganese transport in via proton symport, periplasmatic, no gene assigned.
- D-Mannitol [extracellular space] <=> D-Mannitol [periplasm]. D-Mannitol diffusion extracellular to periplasm, no gene assigned.

Subsystem: Transport, periplasmatic